Amino sugar and nucleotide sugar metabolism in Pelagerythrobacter marensis
Subsystem of KBase model GCF_001028625.1, a genome-scale metabolic model of Pelagerythrobacter marensis. It holds 9 reactions and 9 genes.
The model file names no subsystems; reactions are grouped by the subsystem or pathway that their identifiers have in BiGG, VMH, KEGG or MetaCyc, so a group may be only a fragment of its pathway.

reaction | equation | compartment | EC | gene rule | PMID
rxn02285_c0: UDP-N-acetylmuramate:NADP+ oxidoreductase | NADP + UDP-MurNAc <=> NADPH + H+ + UDP-N-acetylglucosamine enolpyruvate | cytosol | 1.1.1.158, 1.3.1.98 | AM2010_RS02195 | -
rxn00461_c0: Phosphoenolpyruvate:UDP-N-acetyl-D-glucosamine 1-carboxyvinyl-transferase | UDP-N-acetylglucosamine + Phosphoenolpyruvate <=> Phosphate + UDP-N-acetylglucosamine enolpyruvate | cytosol | 2.5.1.7 | AM2010_RS11780 | -
rxn03638_c0: Acetyl-CoA:D-glucosamine-1-phosphate N-acetyltransferase | Acetyl-CoA + D-Glucosamine1-phosphate => CoA + H+ + N-Acetyl-D-glucosamine1-phosphate | cytosol | 2.3.1.157 | AM2010_RS07625 | -
rxn00293_c0: UTP:N-acetyl-alpha-D-glucosamine-1-phosphate uridylyltransferase | UTP + N-Acetyl-D-glucosamine1-phosphate <=> PPi + UDP-N-acetylglucosamine | cytosol | 2.7.7.23 | AM2010_RS07625 | -
rxn00292_c0: UDP-N-acetyl-D-glucosamine 2-epimerase | H2O + UDP-N-acetylglucosamine => UDP + N-Acetyl-D-mannosamine | cytosol | 3.2.1.183, 5.1.3.14 | AM2010_RS11030 | -
rxn00295_c0: UDP-N-acetyl-D-glucosamine 4-epimerase | UDP-N-acetylglucosamine <=> UDP-N-acetyl-D-galactosamine | cytosol | 5.1.3.2, 5.1.3.7 | AM2010_RS13370 and AM2010_RS12550 and AM2010_RS02255 | -
rxn00297_c0: UDP-N-acetyl-D-glucosamine 2-epimerase | UDP-N-acetylglucosamine <=> UDP-N-acetyl-D-mannosamine | cytosol | 5.1.3.14 | AM2010_RS11030 | -
rxn02377_c0: UDP-N-acetyl-D-mannosamine:NAD+ 1-oxidoreductase | H2O + 2 NAD + UDP-N-acetyl-D-mannosamine <=> 2 NADH + 3 H+ + UDP-N-acetyl-D-mannosaminouronate | cytosol | 1.1.1.-, 1.1.1.336 | AM2010_RS11025 | -
rxn01485_c0: D-Glucosamine 1-phosphate 1,6-phosphomutase | D-Glucosamine1-phosphate <=> D-Glucosamine phosphate | cytosol | 5.4.2.10 | AM2010_RS00280 | -